Pathway: Starch and sucrose metabolism - Xenorhabdus bovienii SS-2004
KEGG pathway xbo00500
Organism: Xenorhabdus bovienii SS-2004 (Prokaryotes > Bacteria > Enterobacteria > Xenorhabdus)
The steps and any description are KEGG's general ones. This genome's genes are matched to them by orthology.
Class: Metabolism > Carbohydrate metabolism

[Glycogen degradation, glycogen => glucose-6P (module M00855, complete in this genome)]
(1) Starch => D-Glucose 1-phosphate. Starch + Orthophosphate <=> Amylose + D-Glucose 1-phosphate (R02111, EC 2.4.1.1). Catalysed by glycogen phosphorylase: malP (XBJ1_4042); 4-alpha-glucanotransferase: malQ (XBJ1_4043); pullulanase: XBJ1_1072.
(2) D-Glucose 1-phosphate <=> D-Glucose 6-phosphate (R08639, EC 5.4.2.2). Catalysed by phosphoglucomutase: pgm (XBJ1_1074).

[Further reactions]
* D-Glucose 1-phosphate => UDP-glucose. UTP + D-Glucose 1-phosphate <=> Diphosphate + UDP-glucose (R00289, EC 2.7.7.9). Catalysed by UTP--glucose-1-phosphate uridylyltransferase: galU (XBJ1_2435).
* D-Glucose 6-phosphate <=> D-Fructose 6-phosphate (R00771, EC 5.3.1.9). Catalysed by glucose-6-phosphate isomerase: pgi (XBJ1_4002).
* alpha,alpha'-Trehalose 6-phosphate => D-Glucose + D-Glucose 6-phosphate. H2O + alpha,alpha'-Trehalose 6-phosphate <=> D-Glucose + D-Glucose 6-phosphate (R00837, EC 3.2.1.93). Catalysed by trehalose-6-phosphate hydrolase: treC (XBJ1_0097).
* alpha,alpha-Trehalose => alpha,alpha'-Trehalose 6-phosphate. alpha,alpha-Trehalose + Protein N(pi)-phospho-L-histidine <=> alpha,alpha'-Trehalose 6-phosphate + Protein histidine (R02780, EC 2.7.1.201). Catalysed by sugar PTS system EIIA component: crr (XBJ1_3127); trehalose PTS system EIIBC or EIIBCA component: treB (XBJ1_0098).
* Cellobiose => 6-Phospho-beta-D-glucosyl-(1,4)-D-glucose. Protein N(pi)-phospho-L-histidine + Cellobiose <=> Protein histidine + 6-Phospho-beta-D-glucosyl-(1,4)-D-glucose (R11172, EC 2.7.1.205). Catalysed by cellobiose PTS system EIIA component: chbA (XBJ1_3727); cellobiose PTS system EIIB component: chbB (XBJ1_3729); cellobiose PTS system EIIC component: XBJ1_3728.
* 6-Phospho-beta-D-glucosyl-(1,4)-D-glucose => D-Glucose 6-phosphate + D-Glucose. 6-Phospho-beta-D-glucosyl-(1,4)-D-glucose + H2O <=> D-Glucose + D-Glucose 6-phosphate (R00839, EC 3.2.1.86). Catalysed by 6-phospho-beta-glucosidase: chbF (XBJ1_3726).
* Maltose => Maltose 6'-phosphate. Protein N(pi)-phospho-L-histidine + Maltose <=> Protein histidine + Maltose 6'-phosphate (R04111, EC 2.7.1.208). Catalysed by sugar PTS system EIIA component: crr.
* Maltose => D-Glucose + Amylose. Amylose + n D-Glucose <=> n Maltose (R05196, EC 2.4.1.25). Catalysed by 4-alpha-glucanotransferase: malQ.
* D-Fructose => D-Fructose 6-phosphate. ATP + D-Fructose <=> ADP + D-Fructose 6-phosphate (R00760, EC 2.7.1.4). Catalysed by fructokinase: mak (XBJ1_1702).

[Modules complete in this genome]
* Glycogen degradation, glycogen => glucose-6P (M00855)
